A KEGG organism pathway
Organism: Dyadobacter pollutisoli (Prokaryotes > Bacteria > Bacteroidota > Dyadobacter)
Projected from a reference pathway through KEGG orthologs, so not all of it need apply to this organism.

[Reaction sequence 1]
1. beta-D-Glucose 6-phosphate => D-Glucono-1,5-lactone 6-phosphate. beta-D-Glucose 6-phosphate + NADP+ <=> D-Glucono-1,5-lactone 6-phosphate + NADPH + H+ (R02736, EC 1.1.1.363, 1.1.1.49). Catalysed by glucose-6-phosphate 1-dehydrogenase: zwf (ON006_00035). Alternatively: beta-D-Glucose 6-phosphate + NAD+ <=> D-Glucono-1,5-lactone 6-phosphate + NADH + H+ (R10907, EC 1.1.1.363). Catalysed by glucose-6-phosphate 1-dehydrogenase: zwf.
2. D-Glucono-1,5-lactone 6-phosphate => 6-Phospho-D-gluconate. D-Glucono-1,5-lactone 6-phosphate + H2O <=> 6-Phospho-D-gluconate (R02035, EC 3.1.1.31). Catalysed by 6-phosphogluconolactonase: pgl (ON006_00040); 6-phosphogluconolactonase: ON006_16375, ON006_21200.
3. 6-Phospho-D-gluconate => D-Ribulose 5-phosphate. 6-Phospho-D-gluconate + NADP+ <=> D-Ribulose 5-phosphate + CO2 + NADPH + H+ (R01528, EC 1.1.1.44). Catalysed by 6-phosphogluconate dehydrogenase: gndA (ON006_00030). Alternatively: 6-Phospho-D-gluconate + NAD+ <=> D-Ribulose 5-phosphate + CO2 + NADH + H+ (R10221, EC 1.1.1.343). Catalysed by 6-phosphogluconate dehydrogenase: gndA.
4. D-Ribulose 5-phosphate <=> D-Xylulose 5-phosphate (R01529, EC 5.1.3.1). Catalysed by ribulose-phosphate 3-epimerase: rpe (ON006_18040).
5. From the product of step 3: D-Ribulose 5-phosphate <=> D-Ribose 5-phosphate. D-Ribose 5-phosphate <=> D-Ribulose 5-phosphate (R01056, EC 5.3.1.6). Catalysed by ribose 5-phosphate isomerase B: ON006_07085.
6. D-Ribose 5-phosphate + D-Xylulose 5-phosphate <=> Sedoheptulose 7-phosphate + D-Glyceraldehyde 3-phosphate. Sedoheptulose 7-phosphate + D-Glyceraldehyde 3-phosphate <=> D-Ribose 5-phosphate + D-Xylulose 5-phosphate (R01641, EC 2.2.1.1). Catalysed by transketolase: ON006_08415, ON006_08420, ON006_18060, ON006_18080, ON006_30775, ON006_30780.
7. Sedoheptulose 7-phosphate + D-Glyceraldehyde 3-phosphate <=> D-Erythrose 4-phosphate + D-Fructose 6-phosphate (R08575, EC 2.2.1.2). Catalysed by transaldolase: fsa (ON006_18360).
8. D-Erythrose 4-phosphate + D-Xylulose 5-phosphate <=> D-Fructose 6-phosphate + D-Glyceraldehyde 3-phosphate. D-Fructose 6-phosphate + D-Glyceraldehyde 3-phosphate <=> D-Erythrose 4-phosphate + D-Xylulose 5-phosphate (R01067, EC 2.2.1.1). Catalysed by transketolase: ON006_08415, ON006_08420, ON006_18060, ON006_18080, ON006_30775, ON006_30780.
9. D-Fructose 6-phosphate <=> alpha-D-Glucose 6-phosphate. alpha-D-Glucose 6-phosphate <=> D-Fructose 6-phosphate (R13199, EC 5.3.1.9). Catalysed by glucose-6-phosphate isomerase: pgi (ON006_10875).
10. alpha-D-Glucose 6-phosphate <=> beta-D-Glucose 6-phosphate (R02739, EC 5.3.1.9). Catalysed by glucose-6-phosphate isomerase: pgi.

[Reaction sequence 2]
1. alpha-D-Glucose => alpha-D-Glucose 6-phosphate. ATP + alpha-D-Glucose <=> ADP + alpha-D-Glucose 6-phosphate (R01786, EC 2.7.1.2). Catalysed by glucokinase: ON006_25975, ON006_28290.
2. alpha-D-Glucose 6-phosphate <=> D-Fructose 6-phosphate. Reaction R13199 (pgi), as in step 9 of reaction sequence 1.
3. D-Fructose 6-phosphate => D-Fructose 1,6-bisphosphate. ATP + D-Fructose 6-phosphate <=> ADP + D-Fructose 1,6-bisphosphate (R00756, EC 2.7.1.11). Catalysed by 6-phosphofructokinase 1: pfkA (ON006_21185); 6-phosphofructokinase 2: ON006_29490.
4. D-Fructose 1,6-bisphosphate <=> Glycerone phosphate + D-Glyceraldehyde 3-phosphate (R01068, EC 4.1.2.13). Catalysed by fructose-bisphosphate aldolase, class II: ON006_02315, fbaA (ON006_17765).
5. Glycerone phosphate <=> D-Glyceraldehyde 3-phosphate. D-Glyceraldehyde 3-phosphate <=> Glycerone phosphate (R01015, EC 5.3.1.1). Catalysed by triosephosphate isomerase (TIM): tpiA (ON006_25500).
6. D-Glyceraldehyde 3-phosphate <=> 3-Phospho-D-glyceroyl phosphate. D-Glyceraldehyde 3-phosphate + Orthophosphate + NAD+ <=> 3-Phospho-D-glyceroyl phosphate + NADH + H+ (R01061, EC 1.2.1.12). Catalysed by glyceraldehyde 3-phosphate dehydrogenase (phosphorylating): gap (ON006_09820), gap (ON006_12740).
7. 3-Phospho-D-glyceroyl phosphate <=> 3-Phospho-D-glycerate. ATP + 3-Phospho-D-glycerate <=> ADP + 3-Phospho-D-glyceroyl phosphate (R01512, EC 2.7.2.3). Catalysed by phosphoglycerate kinase: ON006_17820.
8. 3-Phospho-D-glycerate <=> 2-Phospho-D-glycerate. 2-Phospho-D-glycerate <=> 3-Phospho-D-glycerate (R01518, EC 5.4.2.12). Catalysed by 2,3-bisphosphoglycerate-independent phosphoglycerate mutase: gpmI (ON006_28530).
9. 2-Phospho-D-glycerate <=> Phosphoenolpyruvate. 2-Phospho-D-glycerate <=> Phosphoenolpyruvate + H2O (R00658, EC 4.2.1.11). Catalysed by enolase 1/2/3: eno (ON006_28520).
10. Phosphoenolpyruvate => Pyruvate. ATP + Pyruvate <=> ADP + Phosphoenolpyruvate (R00200, EC 2.7.1.40). Catalysed by pyruvate kinase: pyk (ON006_22625).

[Reaction sequence 3]
1. Acetyl-CoA + Oxaloacetate <=> Citrate. Citrate + CoA <=> Acetyl-CoA + H2O + Oxaloacetate (R00351, EC 2.3.3.1). Catalysed by citrate synthase: ON006_09395.
2. Citrate => Isocitrate. Citrate <=> cis-Aconitate + H2O (R01325, EC 4.2.1.3). Catalysed by aconitate hydratase 2 / 2-methylisocitrate dehydratase: ON006_10760; aconitate hydratase A / 2-methylisocitrate dehydratase: ON006_10755. Then: Isocitrate <=> cis-Aconitate + H2O (R01900, EC 4.2.1.3). Catalysed by aconitate hydratase 2 / 2-methylisocitrate dehydratase: ON006_10760; aconitate hydratase A / 2-methylisocitrate dehydratase: ON006_10755. Alternatively: Citrate <=> Isocitrate (R01324, EC 4.2.1.3). Catalysed by aconitate hydratase 2 / 2-methylisocitrate dehydratase: ON006_10760; aconitate hydratase A / 2-methylisocitrate dehydratase: ON006_10755.
3. Isocitrate => 2-Oxoglutarate. Isocitrate + NADP+ <=> Oxalosuccinate + NADPH + H+ (R01899, EC 1.1.1.42). Catalysed by isocitrate dehydrogenase: ON006_24640. Then: Oxalosuccinate <=> 2-Oxoglutarate + CO2 (R00268, EC 1.1.1.42). Catalysed by isocitrate dehydrogenase: ON006_24640. Alternatively: Isocitrate + NADP+ <=> 2-Oxoglutarate + CO2 + NADPH + H+ (R00267, EC 1.1.1.42). Catalysed by isocitrate dehydrogenase: ON006_24640.
4. 2-Oxoglutarate + Enzyme N6-(lipoyl)lysine => [Dihydrolipoyllysine-residue succinyltransferase] S-succinyldihydrolipoyllysine. 2-Oxoglutarate + Thiamin diphosphate <=> 3-Carboxy-1-hydroxypropyl-ThPP + CO2 (R00621, EC 1.2.4.2). Catalysed by 2-oxoglutarate dehydrogenase E1 component: ON006_02620. Then: 3-Carboxy-1-hydroxypropyl-ThPP + Enzyme N6-(lipoyl)lysine <=> [Dihydrolipoyllysine-residue succinyltransferase] S-succinyldihydrolipoyllysine + Thiamin diphosphate (R03316, EC 1.2.4.2). Catalysed by 2-oxoglutarate dehydrogenase E1 component: ON006_02620. Alternatively: 2-Oxoglutarate + Enzyme N6-(lipoyl)lysine <=> [Dihydrolipoyllysine-residue succinyltransferase] S-succinyldihydrolipoyllysine + CO2 (R01700, EC 1.2.4.2). Catalysed by 2-oxoglutarate dehydrogenase E1 component: ON006_02620.
5. [Dihydrolipoyllysine-residue succinyltransferase] S-succinyldihydrolipoyllysine => Succinyl-CoA + Enzyme N6-(dihydrolipoyl)lysine. Succinyl-CoA + Enzyme N6-(dihydrolipoyl)lysine <=> CoA + [Dihydrolipoyllysine-residue succinyltransferase] S-succinyldihydrolipoyllysine (R02570, EC 2.3.1.61). Catalysed by 2-oxoglutarate dehydrogenase E2 component (dihydrolipoamide succinyltransferase): odhB (ON006_02625), ON006_08135.
6. Enzyme N6-(dihydrolipoyl)lysine => Enzyme N6-(lipoyl)lysine. Enzyme N6-(dihydrolipoyl)lysine + NAD+ <=> Enzyme N6-(lipoyl)lysine + NADH + H+ (R07618, EC 1.8.1.4). Catalysed by dihydrolipoyl dehydrogenase: lpdA (ON006_26160).
7. Succinyl-CoA <=> Succinate. ATP + Succinate + CoA <=> ADP + Orthophosphate + Succinyl-CoA (R00405, EC 6.2.1.5). Catalysed by succinyl-CoA synthetase alpha subunit: sucD (ON006_30885); succinyl-CoA synthetase beta subunit: sucC (ON006_31865). Alternatively: Succinyl-CoA + Acetate <=> Acetyl-CoA + Succinate (R10343, EC 2.8.3.18). Catalysed by succinyl-CoA:acetate CoA-transferase: ON006_05860.
8. Succinate <=> Fumarate. Quinone + Succinate <=> Hydroquinone + Fumarate (R02164, EC 1.3.5.1). Catalysed by succinate dehydrogenase flavoprotein subunit: ON006_26030; succinate dehydrogenase iron-sulfur subunit: ON006_26040; succinate dehydrogenase cytochrome b subunit: ON006_26025.
9. Fumarate <=> (S)-Malate. (S)-Malate <=> Fumarate + H2O (R01082, EC 4.2.1.2). Catalysed by fumarate hydratase, class II: fumC (ON006_31355).
10. (S)-Malate => Oxaloacetate. (S)-Malate + NAD+ <=> Oxaloacetate + NADH + H+ (R00342, EC 1.1.1.37). Catalysed by malate dehydrogenase: mdh (ON006_28950). Alternatively: (S)-Malate + Quinone <=> Oxaloacetate + Hydroquinone (R00361, EC 1.1.5.4). Catalysed by malate dehydrogenase (quinone): ON006_29330.

[Reaction sequence 4]
1. Glycine + Lipoylprotein <=> [Protein]-S8-aminomethyldihydrolipoyllysine + CO2 (R03425, EC 1.4.4.2). Catalysed by glycine cleavage system P protein (glycine dehydrogenase): gcvP (ON006_26640).
2. [Protein]-S8-aminomethyldihydrolipoyllysine + Tetrahydrofolate <=> Dihydrolipoylprotein + 5,10-Methylenetetrahydrofolate + Ammonia (R04125, EC 2.1.2.10). Catalysed by glycine cleavage system T protein (aminomethyltransferase): gcvT (ON006_29385).
3. Dihydrolipoylprotein => Lipoylprotein. Dihydrolipoylprotein + NAD+ <=> Lipoylprotein + NADH + H+ (R03815, EC 1.8.1.4). Catalysed by dihydrolipoyl dehydrogenase: lpdA.
4. From the substrate of step 2: Glycine + Tetrahydrofolate => Ammonia + 5,10-Methylenetetrahydrofolate. Glycine + Tetrahydrofolate + NAD+ <=> 5,10-Methylenetetrahydrofolate + Ammonia + CO2 + NADH + H+ (R01221, EC 1.4.1.27). Catalysed by glycine cleavage system P protein (glycine dehydrogenase): gcvP; dihydrolipoyl dehydrogenase: lpdA; glycine cleavage system T protein (aminomethyltransferase): gcvT; glycine cleavage system H protein: gcvH (ON006_28985).

[Reaction sequence 5]
1. Acetyl-CoA <=> Acetyl phosphate. Acetyl-CoA + Orthophosphate <=> CoA + Acetyl phosphate (R00230, EC 2.3.1.8). Catalysed by phosphate acetyltransferase: pta (ON006_17045).
2. Acetyl phosphate <=> Acetate. ATP + Acetate <=> ADP + Acetyl phosphate (R00315, EC 2.7.2.1). Catalysed by acetate kinase: ON006_05815.

[Reaction sequence 6 (genes listed for only part of it)]
1. CO2 + D-Ribulose 1,5-bisphosphate => 3-Phospho-D-glycerate. Reaction R00024. No gene is listed for this step.
2. 3-Phospho-D-glycerate <=> 3-Phospho-D-glyceroyl phosphate. Reaction R01512 (ON006_17820), as in step 7 of reaction sequence 2.
3. 3-Phospho-D-glyceroyl phosphate <=> D-Glyceraldehyde 3-phosphate. Reaction R01061 (gap), as in step 6 of reaction sequence 2.
4. D-Glyceraldehyde 3-phosphate <=> Glycerone phosphate. Reaction R01015 (tpiA), as in step 5 of reaction sequence 2.
5. D-Glyceraldehyde 3-phosphate + Glycerone phosphate <=> D-Fructose 1,6-bisphosphate. Reaction R01068 (ON006_02315, fbaA), as in step 4 of reaction sequence 2.
6. D-Fructose 1,6-bisphosphate => D-Fructose 6-phosphate. D-Fructose 1,6-bisphosphate + H2O <=> D-Fructose 6-phosphate + Orthophosphate (R00762, EC 3.1.3.11). Catalysed by fructose-1,6-bisphosphatase I: fbp (ON006_26730).
7. D-Fructose 6-phosphate + D-Glyceraldehyde 3-phosphate <=> D-Erythrose 4-phosphate + D-Xylulose 5-phosphate. Reaction R01067 (ON006_08415, ON006_08420, ON006_18060, ON006_18080, ON006_30775, ON006_30780), as in step 8 of reaction sequence 1.
8. D-Erythrose 4-phosphate + Glycerone phosphate => Sedoheptulose 1,7-bisphosphate. Sedoheptulose 1,7-bisphosphate <=> Glycerone phosphate + D-Erythrose 4-phosphate (R01829, EC 4.1.2.13). Catalysed by fructose-bisphosphate aldolase, class II: ON006_02315, fbaA.
9. From the product of step 7: D-Erythrose 4-phosphate + D-Fructose 6-phosphate <=> Sedoheptulose 7-phosphate + D-Glyceraldehyde 3-phosphate. Reaction R08575 (fsa), as in step 7 of reaction sequence 1.
10. From the product of step 8: Sedoheptulose 1,7-bisphosphate => Sedoheptulose 7-phosphate. Reaction R01845. No gene is listed for this step.
11. Sedoheptulose 7-phosphate + D-Glyceraldehyde 3-phosphate <=> D-Ribose 5-phosphate + D-Xylulose 5-phosphate. Reaction R01641 (ON006_08415, ON006_08420, ON006_18060, ON006_18080, ON006_30775, ON006_30780), as in step 6 of reaction sequence 1.
12. D-Ribose 5-phosphate <=> D-Ribulose 5-phosphate. Reaction R01056 (ON006_07085), as in step 5 of reaction sequence 1.
13. From the product of step 11: D-Xylulose 5-phosphate <=> D-Ribulose 5-phosphate. Reaction R01529 (rpe), as in step 4 of reaction sequence 1.
14. D-Ribulose 5-phosphate => D-Ribulose 1,5-bisphosphate. Reaction R01523. No gene is listed for this step.

[Reaction sequence 7 (genes listed for only part of it)]
1. Glycine => L-Serine. 5,10-Methylenetetrahydrofolate + Glycine + H2O <=> Tetrahydrofolate + L-Serine (R00945, EC 2.1.2.1). Catalysed by glycine hydroxymethyltransferase: ON006_25160.
2. L-Serine => Hydroxypyruvate. Reaction R00588. No gene is listed for this step.
3. Hydroxypyruvate => D-Glycerate. D-Glycerate + NAD+ <=> Hydroxypyruvate + NADH + H+ (R01388, EC 1.1.1.29). Catalysed by glycerate dehydrogenase: ON006_27860.
4. D-Glycerate => 2-Phospho-D-glycerate. Reaction R08572. No gene is listed for this step.
5. 2-Phospho-D-glycerate <=> Phosphoenolpyruvate. Reaction R00658 (eno), as in step 9 of reaction sequence 2.
6. Phosphoenolpyruvate => Oxaloacetate. Orthophosphate + Oxaloacetate <=> H2O + Phosphoenolpyruvate + CO2 (R00345, EC 4.1.1.31). Catalysed by phosphoenolpyruvate carboxylase: ON006_25805.
7. Oxaloacetate <=> (S)-Malate. Reaction R00342 (mdh), as in step 10 of reaction sequence 3.
8. (S)-Malate => L-Malyl-CoA. Reaction R01256. No gene is listed for this step.
9. L-Malyl-CoA <=> Glyoxylate. Reaction R00473. No gene is listed for this step.
10. Glyoxylate => Glycine. Reaction R00588. No gene is listed for this step.

[Reaction sequence 8 (genes listed for only part of it)]
1. D-Gluconic acid => 2-Dehydro-3-deoxy-D-gluconate. Reaction R01538. No gene is listed for this step.
2. 2-Dehydro-3-deoxy-D-gluconate => 2-Dehydro-3-deoxy-6-phospho-D-gluconate. ATP + 2-Dehydro-3-deoxy-D-gluconate <=> ADP + 2-Dehydro-3-deoxy-6-phospho-D-gluconate (R01541, EC 2.7.1.45). Catalysed by 2-dehydro-3-deoxygluconokinase: ON006_26870.
3. 2-Dehydro-3-deoxy-6-phospho-D-gluconate <=> D-Glyceraldehyde 3-phosphate + Pyruvate (R05605, EC 4.1.2.14). Catalysed by 2-dehydro-3-deoxyphosphogluconate aldolase / (4S)-4-hydroxy-2-oxoglutarate aldolase: ON006_09625, ON006_26875.
4. D-Glyceraldehyde 3-phosphate <=> 3-Phospho-D-glyceroyl phosphate. Reaction R01061 (gap), as in step 6 of reaction sequence 2.
5. 3-Phospho-D-glyceroyl phosphate <=> 3-Phospho-D-glycerate. Reaction R01512 (ON006_17820), as in step 7 of reaction sequence 2.

[Reaction sequence 9]
1. Propanoyl-CoA => (S)-Methylmalonyl-CoA. ATP + Propanoyl-CoA + HCO3- <=> ADP + Orthophosphate + (S)-Methylmalonyl-CoA (R01859, EC 6.4.1.3). Catalysed by propionyl-CoA carboxylase beta subunit: ON006_20005.
2. (S)-Methylmalonyl-CoA => (R)-Methylmalonyl-CoA. (R)-Methylmalonyl-CoA <=> (S)-Methylmalonyl-CoA (R02765, EC 5.1.99.1). Catalysed by methylmalonyl-CoA/ethylmalonyl-CoA epimerase: mce (ON006_21625).
3. (R)-Methylmalonyl-CoA <=> Succinyl-CoA (R00833, EC 5.4.99.2). Catalysed by methylmalonyl-CoA mutase: scpA (ON006_02865), ON006_02870.

[Reaction sequence 10 (genes listed for only part of it)]
1. 3-Phospho-D-glycerate => 3-Phosphonooxypyruvate. 3-Phospho-D-glycerate + NAD+ <=> 3-Phosphonooxypyruvate + NADH + H+ (R01513, EC 1.1.1.95). Catalysed by D-3-phosphoglycerate dehydrogenase / 2-oxoglutarate reductase: ON006_07975, serA (ON006_30330).
2. 3-Phosphonooxypyruvate => O-Phospho-L-serine. O-Phospho-L-serine + 2-Oxoglutarate <=> 3-Phosphonooxypyruvate + L-Glutamate (R04173, EC 2.6.1.52). Catalysed by phosphoserine aminotransferase: ON006_30335.
3. O-Phospho-L-serine => L-Serine. Reaction R00582. No gene is listed for this step.

[Further reactions]
* Acetyl-CoA => Malonyl-CoA. ATP + Acetyl-CoA + HCO3- <=> ADP + Orthophosphate + Malonyl-CoA (R00742, EC 6.4.1.2). Catalysed by acetyl-CoA carboxylase, biotin carboxylase subunit: accC (ON006_26995); acetyl-CoA carboxylase carboxyl transferase subunit alpha: ON006_01885; acetyl-CoA carboxylase carboxyl transferase subunit beta: accD (ON006_23325); acetyl-CoA carboxylase biotin carboxyl carrier protein: accB (ON006_27000).
* (S)-3-Hydroxybutanoyl-CoA <=> Acetoacetyl-CoA. (S)-3-Hydroxybutanoyl-CoA + NAD+ <=> Acetoacetyl-CoA + NADH + H+ (R01975, EC 1.1.1.35). Catalysed by 3-hydroxyacyl-CoA dehydrogenase: ON006_24130.
* Acetoacetyl-CoA <=> Acetyl-CoA. 2 Acetyl-CoA <=> CoA + Acetoacetyl-CoA (R00238, EC 2.3.1.9). Catalysed by acetyl-CoA C-acetyltransferase: ON006_16350.
* (2S)-Ethylmalonyl-CoA <=> (2R)-Ethylmalonyl-CoA (R09979, EC 5.1.99.1). Catalysed by methylmalonyl-CoA/ethylmalonyl-CoA epimerase: mce.
* Acetate => Acetyl-CoA. ATP + Acetate + CoA <=> AMP + Diphosphate + Acetyl-CoA (R00235, EC 6.2.1.1). Catalysed by acetyl-CoA synthetase: acs (ON006_18620).
* 10-Formyltetrahydrofolate => 5,10-Methenyltetrahydrofolate. 5,10-Methenyltetrahydrofolate + H2O <=> 10-Formyltetrahydrofolate + H+ (R01655, EC 3.5.4.9). Catalysed by methylenetetrahydrofolate dehydrogenase (NADP+) / methenyltetrahydrofolate cyclohydrolase: ON006_10775.
* 5,10-Methenyltetrahydrofolate => 5,10-Methylenetetrahydrofolate. 5,10-Methylenetetrahydrofolate + NADP+ <=> 5,10-Methenyltetrahydrofolate + NADPH (R01220, EC 1.5.1.5). Catalysed by methylenetetrahydrofolate dehydrogenase (NADP+) / methenyltetrahydrofolate cyclohydrolase: ON006_10775.
* 5,10-Methylenetetrahydrofolate => 5-Methyltetrahydrofolate. 5-Methyltetrahydrofolate + NAD+ <=> 5,10-Methylenetetrahydrofolate + NADH + H+ (R07168, EC 1.5.1.54). Catalysed by methylenetetrahydrofolate reductase (NADH): metF (ON006_17560).
* Propanoyl-CoA => Propenoyl-CoA. Electron-transferring flavoprotein + Propanoyl-CoA <=> Reduced electron-transferring flavoprotein + Propenoyl-CoA (R04432, EC 1.3.8.1). Catalysed by butyryl-CoA dehydrogenase: ON006_20135.
* 3-Oxopropanoate => Acetyl-CoA. 3-Oxopropanoate + CoA + NAD+ <=> Acetyl-CoA + CO2 + NADH + H+ (R00705, EC 1.2.1.18, 1.2.1.27). Catalysed by malonate-semialdehyde dehydrogenase (acetylating) / methylmalonate-semialdehyde dehydrogenase: ON006_02330.
* 3-Oxopropanoate => Acetyl-CoA. 3-Oxopropanoate + CoA + NADP+ <=> Acetyl-CoA + CO2 + NADPH + H+ (R00706, EC 1.2.1.18). Catalysed by malonate-semialdehyde dehydrogenase (acetylating) / methylmalonate-semialdehyde dehydrogenase: ON006_02330.
* (S)-Malate <=> Pyruvate + CO2. (S)-Malate + NADP+ <=> Pyruvate + CO2 + NADPH + H+ (R00216, EC 1.1.1.40). Catalysed by malate dehydrogenase (oxaloacetate-decarboxylating)(NADP+): ON006_06980.
* L-Serine => O-Acetyl-L-serine. L-Serine + Acetyl-CoA <=> O-Acetyl-L-serine + CoA (R00586, EC 2.3.1.30). Catalysed by serine O-acetyltransferase: ON006_04505, ON006_06955.
* D-Ribose 5-phosphate <=> 5-Phospho-alpha-D-ribose 1-diphosphate. ATP + D-Ribose 5-phosphate <=> AMP + 5-Phospho-alpha-D-ribose 1-diphosphate (R01049, EC 2.7.6.1). Catalysed by ribose-phosphate pyrophosphokinase: ON006_07985.
* 2-Oxoglutarate <=> L-Glutamate. L-Glutamate + NADP+ + H2O <=> 2-Oxoglutarate + Ammonia + NADPH + H+ (R00248, EC 1.4.1.3). Catalysed by glutamate dehydrogenase (NAD(P)+): ON006_22750.
* (Z)-But-2-ene-1,2,3-tricarboxylate <=> (2S,3R)-3-Hydroxybutane-1,2,3-tricarboxylate. (2S,3R)-3-Hydroxybutane-1,2,3-tricarboxylate <=> (Z)-But-2-ene-1,2,3-tricarboxylate + H2O (R04425, EC 4.2.1.99). Catalysed by aconitate hydratase 2 / 2-methylisocitrate dehydratase: ON006_10760; aconitate hydratase A / 2-methylisocitrate dehydratase: ON006_10755.
* Pyruvate => Acetyl-CoA. Pyruvate + CoA + NAD+ <=> Acetyl-CoA + CO2 + NADH + H+ (R00209, EC 1.2.1.104). Catalysed by pyruvate dehydrogenase E1 component subunit alpha: pdhA (ON006_25590); pyruvate dehydrogenase E1 component subunit beta: ON006_23460; dihydrolipoyl dehydrogenase: lpdA; pyruvate dehydrogenase E2 component (dihydrolipoyllysine-residue acetyltransferase): ON006_01905.
* Butanoyl-CoA => Crotonoyl-CoA. Butanoyl-CoA + FAD <=> FADH2 + Crotonoyl-CoA (R01175, EC 1.3.8.1). Catalysed by butyryl-CoA dehydrogenase: ON006_20135.
* (S)-3-Hydroxybutanoyl-CoA <=> Acetoacetyl-CoA. (S)-3-Hydroxybutanoyl-CoA + NADP+ <=> Acetoacetyl-CoA + NADPH + H+ (R01976, EC 1.1.1.157). Catalysed by 3-hydroxybutyryl-CoA dehydrogenase: ON006_02045.
* D-Glyceraldehyde 3-phosphate => 3-Phospho-D-glycerate. D-Glyceraldehyde 3-phosphate + NADP+ + H2O <=> 3-Phospho-D-glycerate + NADPH + H+ (R01058, EC 1.2.1.9). Catalysed by glyceraldehyde-3-phosphate dehydrogenase (NADP+): ON006_16810.
* 2-Oxoglutarate => Succinyl-CoA. 2-Oxoglutarate + CoA + NAD+ <=> Succinyl-CoA + CO2 + NADH + H+ (R08549, EC 1.2.1.105). Catalysed by 2-oxoglutarate dehydrogenase E1 component: ON006_02620; dihydrolipoyl dehydrogenase: lpdA; 2-oxoglutarate dehydrogenase E2 component (dihydrolipoamide succinyltransferase): odhB, ON006_08135.
* alpha-D-Glucose 6-phosphate <=> beta-D-Fructose 6-phosphate (R02740, EC 5.3.1.9). Catalysed by glucose-6-phosphate isomerase: pgi.
* L-Serine => Ammonia + Pyruvate. L-Serine <=> Pyruvate + Ammonia (R00220, EC 4.3.1.17, 4.3.1.19). Catalysed by L-serine dehydratase: ON006_02650; threonine dehydratase: ilvA (ON006_24390).
* D-Gluconic acid => 6-Phospho-D-gluconate. ATP + D-Gluconic acid <=> ADP + 6-Phospho-D-gluconate (R01737, EC 2.7.1.12). Catalysed by gluconokinase: ON006_19620.
* Formaldehyde => Formate. Formaldehyde + NAD+ + H2O <=> Formate + NADH + H+ (R00604, EC 1.2.1.46). Catalysed by glutathione-independent formaldehyde dehydrogenase: fdhA (ON006_06385).
* Links beta-D-Glucose and D-Glucono-1,5-lactone. beta-D-Glucose + NAD+ <=> D-Glucono-1,5-lactone + NADH + H+ (R01520, EC 1.1.1.47). Catalysed by glucose 1-dehydrogenase: ON006_10860.
* D-Glucono-1,5-lactone => D-Gluconic acid. D-Glucono-1,5-lactone + H2O <=> D-Gluconic acid (R01519, EC 3.1.1.17). Catalysed by gluconolactonase: ON006_16335, ON006_30650.
* Links beta-D-Glucose and D-Glucono-1,5-lactone. beta-D-Glucose + NADP+ <=> D-Glucono-1,5-lactone + NADPH + H+ (R01521, EC 1.1.1.47). Catalysed by glucose 1-dehydrogenase: ON006_10860.

This pathway is Carbon metabolism - Dyadobacter pollutisoli.
KEGG pathway dpf01200
Class: Pathway map

[Modules complete in this genome]
* Cysteine biosynthesis, serine => cysteine (M00021)
* Citrate cycle, first carbon oxidation, oxaloacetate => 2-oxoglutarate (M00010)
* Citrate cycle, second carbon oxidation, 2-oxoglutarate => oxaloacetate (M00011)
* Glycolysis, core module involving three-carbon compounds (M00002)
* Pentose phosphate pathway (Pentose phosphate cycle) (M00004)
* PRPP biosynthesis, ribose-5P => PRPP (M00005)
* Pentose phosphate pathway, oxidative phase, glucose-6P => ribulose-5P (M00006)
* Glycolysis (Embden-Meyerhof pathway), glucose => pyruvate (M00001)
* Pentose phosphate pathway, non-oxidative phase, fructose-6P => ribose-5P (M00007)
* Citrate cycle (TCA cycle, Krebs cycle) (M00009)
* Glycine cleavage system (M00621)
* Phosphate acetyltransferase-acetate kinase pathway, acetyl-CoA => acetate (M00579)
* CAM (Crassulacean acid metabolism), dark (M00168)
* Pyruvate oxidation, pyruvate => acetyl-CoA (M00307)
